One subsystem of output_orthofinder_from_LF82 (PaulineGHG/aucomana), a genome-scale metabolic model of an organism or community that the file does not name: 4 reactions and 2 genes.

1. adenosine deaminase
   H+ + H2O + 2'-deoxyadenosine → ammonium + 2'-deoxyinosine  (cytosol)
   Genes: UTI89_C1811

2. Purine nucleoside phosphorylase deoD-type
   2'-deoxyinosine + phosphate ⇌ hypoxanthine + 2-deoxy-α-D-ribose 1-phosphate  (cytosol)
   Genes: UTI89_C5155

3. Purine nucleoside phosphorylase deoD-type
   2'-deoxyadenosine + phosphate ⇌ adenine + 2-deoxy-α-D-ribose 1-phosphate  (cytosol)
   Genes: UTI89_C5155

4. Purine nucleoside phosphorylase deoD-type
   2'-deoxyguanosine + phosphate ⇌ guanine + 2-deoxy-α-D-ribose 1-phosphate  (cytosol)
   Genes: UTI89_C5155

Subsystem: purine deoxyribonucleosides degradation I